# Biosynthesis of unsaturated fatty acids - Acinetobacter sp. Tol 5
KEGG pathway aciz01040
Organism: Acinetobacter sp. Tol 5 (Prokaryotes > Bacteria > other Gammaproteobacteria > Acinetobacter)
Genes are placed on KEGG's reference pathway by orthology. The organism may not use every step.
Class: Metabolism > Lipid metabolism

Reactions
- Palmitoyl-CoA => Hexadecanoic acid. Palmitoyl-CoA + H2O <=> CoA + Hexadecanoic acid (R01274, EC 3.1.2.20, 3.1.2.-). Catalysed by acyl-CoA thioesterase II: tesB_1 (TOL5_37160), tesB_2 (TOL5_37950); acyl-CoA thioesterase: yciA (TOL5_05150).
- Stearoyl-CoA => Oleoyl-CoA. Stearoyl-CoA + 2 Ferrocytochrome b5 + Oxygen + 2 H+ <=> Oleoyl-CoA + 2 Ferricytochrome b5 + 2 H2O (R02222, EC 1.14.19.1). Catalysed by stearoyl-CoA desaturase (Delta-9 desaturase): desC (TOL5_27300), olE1 (TOL5_36300).
- Links Stearoyl-CoA and Oleoyl-CoA. Stearoyl-CoA + NADPH + H+ + Oxygen <=> Oleoyl-CoA + NADP+ + 2 H2O (R12048, EC 1.14.19.-). Catalysed by NADPH-dependent stearoyl-CoA 9-desaturase: des6_1 (TOL5_27430), des6_2 (TOL5_41970); stearoyl-CoA 9-desaturase NADPH oxidoreductase: paaE_2 (TOL5_27440).
- Palmitoyl-CoA => Palmitoleoyl-CoA. Palmitoyl-CoA + 2 Ferrocytochrome b5 + Oxygen + 2 H+ <=> Palmitoleoyl-CoA + 2 Ferricytochrome b5 + 2 H2O (R12173, EC 1.14.19.1). Catalysed by stearoyl-CoA desaturase (Delta-9 desaturase): desC, olE1.
